Pathway: Sulfur cycle - Streptococcus pneumoniae AP200 (serotype 11A)
KEGG pathway snp01320
Organism: Streptococcus pneumoniae AP200 (serotype 11A) (Prokaryotes > Bacteria > Bacilli > Streptococcus)
Derived from the reference map by orthology, which does not show that the pathway is active here.
Class: Pathway map

Reactions
Hydrogen sulfide => L-Cysteine. O-Acetyl-L-serine + Hydrogen sulfide <=> L-Cysteine + Acetate (R00897, EC 2.5.1.47). Catalysed by cysteine synthase: SPAP_2253.

Modules complete in this genome
Cysteine biosynthesis, serine => cysteine (M00021)
